One subsystem of AGORA2 Escherichia coli O104 H4 str 2011C 3493, a genome-scale metabolic model of Escherichia coli O104 H4 str 2011C 3493, version 2.01: 4 reactions and 8 genes.

reaction | equation | compartment | EC | gene rule | PMID
Diphosphomevalonate Decarboxylase, Cytosol | (R)-5-Diphosphomevalonate + ATP → ADP + CO2 + Isopentenyl diphosphate + phosphate | cytosol | - | YP_006781423.1 | -
Isopentenyl-Diphosphate D-Isomerase | Isopentenyl diphosphate ⇌ Dimethylallyl diphosphate | cytosol | 5.3.3.2 | O3K_26127 or YP_006777724.1 or O3K_05020 | -
(2E,6E)-farnesyl-diphosphate diphosphate-lyase(alpha-farnesene-forming) | Farnesyl diphosphate ⇌ alpha-Farnesene + Diphosphate | cytosol | - | YP_006778277.1 or O3K_07850 | -
Mevalonate Kinase (ATP) Cytosol | ATP + (R)-mevalonate → (R)-5-phosphonatomevalonate(3-) + ADP + H+ | cytosol | - | O3K_07560 or YP_006780577.1 | -

Genes: YP_006781423.1, YP_006778277.1, O3K_07850, O3K_26127, YP_006777724.1, O3K_05020, O3K_07560, YP_006780577.1

Subsystem: Squalene and cholesterol synthesis